Peptide metabolism in Streptococcus sanguinis SK1059
Subsystem of AGORA2 Streptococcus sanguinis SK1059, a genome-scale metabolic model of Streptococcus sanguinis SK1059, version 2.01. It holds 19 reactions and 4 genes.

- alpha-Amino acid ester + Water <-> alpha-Amino acid + proton + alcohol in the cytosol. alpha-Amino-acid-ester aminoacylhydrolase, encoded by WP_002926732.1.
- L-alanyl-L-aspartate + Water <-> L-alanine + L-aspartate in the cytosol. Hydrolysis of L-alanyl-L-aspartate (EC 3.4.11.23), encoded by (HMPREF9396_RS01655 or WP_002897263.1) or HMPREF9396_RS09330.
- L-alanyl-L-glutamine + Water <-> L-alanine + L-glutamine in the cytosol. Hydrolysis of L-alanyl-L-glutamine (EC 3.4.11.23), encoded by (HMPREF9396_RS01655 or WP_002897263.1) or HMPREF9396_RS09330.
- L-alanyl-L-glutamate + Water <-> L-alanine + L-glutamate in the cytosol. Hydrolysis of L-alanyl-L-glutamate (EC 3.4.11.23), encoded by (WP_002897263.1 or HMPREF9396_RS01655) or HMPREF9396_RS09330.
- L-alanylglycine + Water <-> L-alanine + Glycine in the cytosol. Hydrolysis of L-alanylglycine (EC 3.4.11.23), encoded by (WP_002897263.1 or HMPREF9396_RS01655) or HMPREF9396_RS09330.
- L-alanyl-L-histidine + Water <-> L-alanine + L-histidine in the cytosol. Hydrolysis of L-alanyl-L-histidine (EC 3.4.11.23), encoded by (WP_002897263.1 or HMPREF9396_RS01655) or HMPREF9396_RS09330.
- L-alanyl-L-leucine + Water <-> L-alanine + L-leucine in the cytosol. Hydrolysis of L-alanyl-L-leucine (EC 3.4.11.23), encoded by (WP_002897263.1 or HMPREF9396_RS01655) or HMPREF9396_RS09330.
- L-alanyl-L-threonine + Water <-> L-alanine + L-threonine in the cytosol. Hydrolysis of L-alanyl-L-threonine (EC 3.4.11.23), encoded by (HMPREF9396_RS01655 or WP_002897263.1) or HMPREF9396_RS09330.
- Water + L-methionyl-L-alanine <-> L-alanine + L-methionine in the cytosol. Hydrolysis of L-methionyl-L-alanine (EC 3.4.11.23), encoded by (HMPREF9396_RS01655 or WP_002897263.1) or HMPREF9396_RS09330.
- Glycyl-L-methionine + Water <-> Glycine + L-methionine in the cytosol. Hydrolysis of Glycyl-L-methionine (EC 3.4.11.23), encoded by (WP_002897263.1 or HMPREF9396_RS01655) or HMPREF9396_RS09330.
- Glycyl-L-asparagine + Water <-> L-asparagine + Glycine in the cytosol. Hydrolysis of Glycyl-L-asparagine (EC 3.4.11.23), encoded by (HMPREF9396_RS01655 or WP_002897263.1) or HMPREF9396_RS09330.
- Glycyl-L-aspartate + Water <-> L-aspartate + Glycine in the cytosol. Hydrolysis of Glycyl-L-aspartate (EC 3.4.11.23), encoded by (WP_002897263.1 or HMPREF9396_RS01655) or HMPREF9396_RS09330.
- Glycyl-L-glutamine + Water <-> L-glutamine + Glycine in the cytosol. Hydrolysis of Glycyl-L-glutamine (EC 3.4.11.23), encoded by (WP_002897263.1 or HMPREF9396_RS01655) or HMPREF9396_RS09330.
- Glycyl-L-glutamate + Water <-> L-glutamate + Glycine in the cytosol. Hydrolysis of Glycyl-L-glutamate (EC 3.4.11.23), encoded by (HMPREF9396_RS01655 or WP_002897263.1) or HMPREF9396_RS09330.
- Glycylleucine + Water <-> Glycine + L-leucine in the cytosol. Hydrolysis of Glycylleucine (EC 3.4.11.2), encoded by (WP_002897263.1 or HMPREF9396_RS01655) or HMPREF9396_RS09330.
- Glycylphenylalanine + Water <-> Glycine + L-phenylalanine in the cytosol. Hydrolysis of Glycylphenylalanine (EC 3.4.11.2), encoded by (HMPREF9396_RS01655 or WP_002897263.1) or HMPREF9396_RS09330.
- Glycylproline + Water <-> Glycine + L-proline in the cytosol. Hydrolysis of Prolylglycine (EC 3.4.13.18), encoded by (WP_002897263.1 or HMPREF9396_RS01655) or HMPREF9396_RS09330.
- Glycyl-L-tyrosine + Water <-> Glycine + L-tyrosine in the cytosol. Hydrolysis of Glycyl-L-tyrosine (EC 3.4.11.23), encoded by (WP_002897263.1 or HMPREF9396_RS01655) or HMPREF9396_RS09330.
- Gly-Cys + Water -> L-cysteine + Glycine in the cytosol. Gly-Cys aminopeptidase, encoded by (WP_002897263.1 or HMPREF9396_RS01655) or HMPREF9396_RS09330.

Genes: WP_002926732.1, HMPREF9396_RS01655, WP_002897263.1, HMPREF9396_RS09330